Lipids in an organism or community that the file does not name
Subsystem of iEhel (maureencarey/paradigm), a genome-scale metabolic model of an organism or community that the file does not name. It holds 12 reactions.
The model file names no subsystems; reactions are grouped by the subsystem or pathway that their identifiers have in BiGG, VMH, KEGG or MetaCyc, so a group may be only a fragment of its pathway.

reaction | equation | compartment | EC | gene rule | PMID
FACOAL140_ISO: Fatty acid  CoA ligase  Iso C140 | ATP + CoA + Fatty acid (Iso-C14:0) → AMP + Iso C140 CoA + Diphosphate | cytoplasm | - | - | -
FACOAL150_anteiso: Fatty acid  CoA ligase  anteiso C150 | ATP + CoA + Fatty acid (Anteiso-C15:0) → AMP + Anteiso C150 CoA + Diphosphate | cytoplasm | - | - | -
FACOAL160_ISO: Fatty acid  CoA ligase  Iso C160 | ATP + CoA + Fatty acid (iso-C16:0) → AMP + Iso C160 CoA + Diphosphate | cytoplasm | - | - | -
FACOAL170_ISO: Fatty acid  CoA ligase  Iso C170 | ATP + CoA + Fatty acid (Iso-C17:0) → AMP + Iso C170 CoA + Diphosphate | cytoplasm | - | - | -
FACOAL170_anteiso: Fatty acid  CoA ligase  anteiso C170 | ATP + CoA + Fatty acid (Anteiso-C17:0) → AMP + Anteiso C170 CoA + Diphosphate | cytoplasm | - | - | -
ACACT5r_1: Acetyl CoA C acyltransferase  decanoyl CoA | Acetyl-CoA + Decanoyl CoA → 3-Oxododecanoyl-CoA + CoA | cytoplasm | 2.3.1.16 | - | -
FACOAL171_anteiso: Fatty acid  CoA ligase  anteiso C171 | ATP + CoA + Fatty acid (Anteiso-C17:1) → AMP + Anteiso C171 CoA + Diphosphate | cytoplasm | - | - | -
ACACT6r_1: Acetyl CoA C acyltransferase  dodecanoyl CoA | Acetyl-CoA + Dodecanoyl CoA n C120CoA → 3-Oxotetradecanoyl-CoA + CoA | cytoplasm | - | - | -
FACOAL161_ISO: Fatty acid  CoA ligase  Iso C161 | ATP + CoA + Fatty acid (Iso-C16:1) → AMP + Iso C161 CoA + Diphosphate | cytoplasm | - | - | -
FACOAL150_ISO: Fatty acid  CoA ligase  Iso C150 | ATP + CoA + Fatty acid (Iso-C15:0) → AMP + Iso C150 CoA + Diphosphate | cytoplasm | - | - | -
FACOAL171_ISO: Fatty acid  CoA ligase  Iso C171 | ATP + CoA + Fatty acid (Iso-C17:1) → AMP + Iso C171 CoA + Diphosphate | cytoplasm | - | - | -
IPDPUPT: Di trans poly cis Decaprenyl diphosphateisopentenyl diphosphate undecaprenylcistransferase | 7 Isopentenyl diphosphate + Trans trans cis Geranylgeranyl pyrophosphate → Di trans poly cis Undecaprenyl diphosphate + 7 Diphosphate | cytoplasm | - | - | -